# De Novo Triacylglycerol Biosynthesis TG(i-22:0/i-15:0/i-20:0) (SMP0042214, PW043118)

Organism: Homo sapiens
Category: Metabolite Pathway / Metabolic

## Description
A triglyceride (TG, triacylglycerol, TAG, or triacylglyceride) is an ester derived from glycerol and three fatty acids. Triglycerides are the main constituents of body fat in humans and other animals, as well as vegetable fat. They are also present in the blood to enable the bidirectional transference of adipose fat and blood glucose from the liver, and are a major component of human skin oils. (Wikipedia) De novo biosynthesis of triglycerides is also known as the phosphatidic acid pathway, and it is mainly associated with the liver and adipose tissue. All membrane-localized enzymes are coloured dark green in the image. First, dihydroxyacetone phosphate (or glycerone phosphate) from glycolysis is used by the cytosolic enzyme glycerol-3-phosphate dehydrogenase [NAD(+)] to synthesize sn-glycerol 3-phosphate. Second, the mitochondrial outer membrane enzyme glycerol-3-phosphate acyltransferase esterifies an acyl-group to the sn-1 position of sn-glycerol 3-phosphate to form 1-acyl-sn-glycerol 3-phosphate (lysophosphatidic acid or LPA). The next three steps are localized to the endoplasmic reticulum membrane. The enzyme 1-acyl-sn-glycerol-3-phosphate acyltransferase converts LPA into phosphatidic acid (1,2-diacyl-sn-glycerol 3-phosphate) by esterifying an acyl-group to the sn-2 position of the glycerol backbone. Next, magnesium-dependent phosphatidate phosphatase catalyzes the conversion of phosphatidic acid into diacylglycerol. Last, the enzyme diacylglycerol O-acyltransferase synthesizes triacylglycerol from diacylglycerol and a fatty acyl-CoA.

## Reactions and transport
1. NADH + Dihydroxyacetone phosphate + Hydrogen Ion => NAD + Glycerol 3-phosphate; catalysed by Glycerol-3-phosphate dehydrogenase [NAD(+)], cytoplasmic (GPD1)
2. Isodocosanoyl-CoA + Glycerol 3-phosphate => Coenzyme A + LPA(i-22:0/0:0); catalysed by Glycerol-3-phosphate acyltransferase 1, mitochondrial (GPAM)
3. Isopentadecanoyl-CoA + LPA(i-22:0/0:0) => Coenzyme A + PA(i-22:0/i-15:0); catalysed by 1-acyl-sn-glycerol-3-phosphate acyltransferase alpha (AGPAT1)
4. Water + PA(i-22:0/i-15:0) => Phosphate + DG(i-22:0/i-15:0/0:0); catalysed by Phosphatidate phosphatase LPIN1 (LPIN1)
5. Isoeicosanoyl-CoA + DG(i-22:0/i-15:0/0:0) => Coenzyme A + TG(i-22:0/i-15:0/i-20:0); catalysed by Diacylglycerol O-acyltransferase 1 (DGAT1)

## Linked pathways
Glycolysis via Dihydroxyacetone phosphate

## Proteins
Glycerol-3-phosphate acyltransferase 1, mitochondrial (GPAM, Q9HCL2); Glycerol-3-phosphate dehydrogenase [NAD(+)], cytoplasmic (GPD1, P21695); 1-acyl-sn-glycerol-3-phosphate acyltransferase alpha (AGPAT1, Q99943); Diacylglycerol O-acyltransferase 1 (DGAT1, O75907); Phosphatidate phosphatase LPIN1 (LPIN1, Q14693)

## Metabolites
Coenzyme A; DG(i-22:0/i-15:0/0:0); Dihydroxyacetone phosphate; Glycerol 3-phosphate; Hydrogen Ion; Isodocosanoyl-CoA; Isoeicosanoyl-CoA; Isopentadecanoyl-CoA; LPA(i-22:0/0:0); NAD; NADH; PA(i-22:0/i-15:0); Phosphate; TG(i-22:0/i-15:0/i-20:0); Water

## References
PMID 18238778, PMID 21873652, PMID 16214399, PMID 8944226, PMID 24549054, PMID 7772607, PMID 14702039, PMID 17974005